Lactobacillus paracasei subsp. paracasei Lpp219 (Tjmoutinho/Lactobacillus): D-Glutamine and D-glutamate metabolism
Organism: Lacticaseibacillus paracasei subsp. paracasei Lpp219
3 reactions and 3 genes.
The model file names no subsystems; reactions are grouped by the subsystem or pathway that their identifiers have in BiGG, VMH, KEGG or MetaCyc, so a group may be only a fragment of its pathway.

1. glutamate racemase (rxn00193_c), EC 5.1.1.3
   L-Glutamate <-> D-Glutamate  (cytosol)
   Genes: 1256196_._3_._peg_._579 or 1256196_._3_._peg_._2264

2. UDP-N-acetylmuramoyl-L-alanine:D-glutamate ligase(ADP-forming) (rxn02008_c), EC 6.3.2.9
   ATP + D-Glutamate + UDP-N-acetylmuramoyl-L-alanine -> ADP + Phosphate + H+ + UDP-N-acetylmuramoyl-L-alanyl-D-glutamate  (cytosol)
   Genes: 1256196_._3_._peg_._2743

3. UDP-N-acetylmuramate:L-alanine ligase (ADP-forming) (rxn02286_c), EC 6.3.2.8
   ATP + L-Alanine + UDP-MurNAc -> ADP + Phosphate + H+ + UDP-N-acetylmuramoyl-L-alanine  (cytosol)

Genes: 1256196_._3_._peg_._2743, 1256196_._3_._peg_._579, 1256196_._3_._peg_._2264